Organism: Saccharomyces cerevisiae S288C
Source: YMDB

Proteins
Probable 1-acyl-sn-glycerol-3-phosphate acyltransferase (SLC1, YDL052C, P33333); Glycerol-3-phosphate O-acyltransferase 1 (GPT1, YBL011W, P32784); Glycerol-3-phosphate O-acyltransferase 2 (GPT2, YKR067W, P36148); Lysophospholipid acyltransferase (ALE1, YOR175C, Q08548); CDP-diacylglycerol--glycerol-3-phosphate 3-phosphatidyltransferase (PGS1, YCL004W, P25578); Phosphatidate cytidylyltransferase (CDS1, YBR029C, P38221); Cardiolipin synthase (CRD1, YDL142C, Q07560); Lipase 5 (TGL5, YOR081C, Q12043); Lipase 4 (TGL4, YKR089C, P36165); Phosphatidylglycerophosphatase GEP4, mitochondrial (GEP4, YHR100C, P38812); Taz1p (N1NWI7); Cld1p (N1P9W4); Mitochondrial distribution and morphology protein 35 (MDM35, YKL053C-A, O60200); Mitochondrial distribution and morphology protein 10 (MDM10, YAL010C, P18409); Maintenance of mitochondrial morphology protein 1 (MMM1, YLL006W, P41800); Mitochondrial distribution and morphology protein 34 (MDM34, YGL219C, P53083); Phosphatidate cytidylyltransferase, mitochondrial (TAM41, YGR046W, P53230); Protein UPS1, mitochondrial (UPS1, YLR193C, Q05776); Lysophosphatidic acid:oleoyl-CoA acyltransferase 1 (LOA1, YPR139C, Q06508); Mitochondrial distribution and morphology protein 12 (MDM12, YOL009C, Q92328)

Metabolites
Coenzyme A; Glycerol 3-phosphate; Pyrophosphate; LPA(16:0/0:0); Cytidine triphosphate; Palmityl-CoA; Dihydroxyacetone phosphate; Cytidine monophosphate; NADPH; NADP; hexadec-2-enoyl-CoA; palmitoyl-CoA; hydron; water; phosphate; PA(16:0/16:1(9Z)); CL(12:0/15:0/22:0/23:1(11Z)); 1-MLCL(0:0/12:0/15:0/22:0); 2-MLCL(12:0/15:0/22:0/0:0); CDP-DG(12:0/15:0); CDP-DG(22:0/23:1(11Z)); PA(12:0/15:0); PGP(16:0/16:0); PG(16:0/16:0); Glycerone phosphate

Reactions of these enzymes among the pathway's metabolites
1. PA(12:0/15:0) + Hydrogen Ion + Cytidine triphosphate => Pyrophosphate + CDP-DG(12:0/15:0); enzyme: Phosphatidate cytidylyltransferase (CDS1), Phosphatidate cytidylyltransferase, mitochondrial (TAM41)
2. CDP-DG(12:0/15:0) + Glycerol 3-phosphate => PGP(16:0/16:0) + Hydrogen Ion + Cytidine monophosphate; enzyme: CDP-diacylglycerol--glycerol-3-phosphate 3-phosphatidyltransferase (PGS1)
3. PGP(16:0/16:0) + water => phosphate + PG(16:0/16:0); enzyme: Phosphatidylglycerophosphatase GEP4, mitochondrial (GEP4)
4. PG(16:0/16:0) + CDP-DG(22:0/23:1(11Z)) => Cytidine monophosphate + Hydrogen Ion + CL(12:0/15:0/22:0/23:1(11Z)); enzyme: Cardiolipin synthase (CRD1)
5. CL(12:0/15:0/22:0/23:1(11Z)) => 1-MLCL(0:0/12:0/15:0/22:0); enzyme: Cld1p (N1P9W4)
6. 2-MLCL(12:0/15:0/22:0/0:0) => CL(12:0/15:0/22:0/23:1(11Z)); enzyme: Taz1p (N1NWI7)

Pathway: Cardiolipin Biosynthesis CL(12:0/15:0/22:0/23:1(11Z)) (PW006926)